KBase model GCF_000020205.1: Carotenoid biosynthesis
Organism: Ralstonia pickettii 12J
3 reactions and 1 gene.
The model file names no subsystems; reactions are grouped by the subsystem or pathway that their identifiers have in BiGG, VMH, KEGG or MetaCyc, so a group may be only a fragment of its pathway.

reaction | equation | compartment | EC | gene rule | PMID
rxn01489_c0: Geranylgeranyl-diphosphate:geranylgeranyl-diphosphate geranylgeranyltransferase | 2 Geranylgeranyl diphosphate -> PPi + H+ + Prephytoene diphosphate | cytosol | 2.5.1.32, 2.5.1.99 | RPIC_RS09290 | -
rxn02945_c0: prephytoene diphosphate:geranylgeranyl-diphosphate geranylgeranyltransferase | Prephytoene diphosphate -> PPi + H+ + 15-cis-Phytoene | cytosol | 2.5.1.32 | RPIC_RS09290 | -
rxn05031_c0: prephytoene diphosphate:geranylgeranyl-diphosphate geranylgeranyltransferase | Prephytoene diphosphate -> PPi + H+ + Phytoene | cytosol | 2.5.1.32 | RPIC_RS09290 | -